GCA_000828055.2 (dienerlab/2026_strain_course): erythro-tetrahydrobiopterin biosynthesis I
Organism: an organism or community that the file does not name
6 reactions and 3 genes.

- H2O + GTP => 2 H+ + Formate + 7,8-Dihydroneopterin 3'-triphosphate in the cytosol. GTP 7,8-8,9-dihydrolase (EC 3.5.4.16), encoded by CP010523_2_1537.
- H2O + Formamidopyrimidine nucleoside triphosphate <=> H+ + Formate + 2,5-Diaminopyrimidine nucleoside triphosphate in the cytosol. formamidopyrimidine nucleoside triphosphate amidohydrolase (EC 3.5.4.16), encoded by CP010523_2_1537.
- 2,5-Diaminopyrimidine nucleoside triphosphate <=> 2,5-Diamino-6-(5'-triphosphoryl-3',4'-trihydroxy-2'-oxopentyl)- amino-4-oxopyrimidine in the cytosol. 2,5-Diaminopyrimidine nucleoside triphosphate mutase (EC 3.5.4.16), encoded by CP010523_2_1537.
- 2,5-Diamino-6-(5'-triphosphoryl-3',4'-trihydroxy-2'-oxopentyl)- amino-4-oxopyrimidine => H2O + 7,8-Dihydroneopterin 3'-triphosphate in the cytosol. 2-Amino-4-hydroxy-6-(erythro-1,2,3-trihydroxypropyl) dihydropteridine triphosphate hydrolase (EC 3.5.4.16), encoded by CP010523_2_1537.
- 7,8-Dihydroneopterin 3'-triphosphate <=> Triphosphate + 6-Pyruvoyltetrahydropterin in the cytosol. 2-amino-4-hydroxy-6-(erythro-1,2,3-trihydroxypropyl) dihydropteridine triphosphate lyase (EC 4.2.3.12), encoded by CP010523_2_4547 or CP010523_2_976.
- H2O + GTP => H+ + Formamidopyrimidine nucleoside triphosphate in the cytosol. GTP 8,9-hydrolase (EC 3.5.4.16), encoded by CP010523_2_1537.